Glycine and Serine Metabolism in an organism or community that the file does not name
Subsystem of SRR9275396.asm1 (Gibbons-Lab/2021_microbiome_course_data), a genome-scale metabolic model of an organism or community that the file does not name. It holds 13 reactions and 17 genes.
The model file names no subsystems; reactions are grouped by the subsystem or pathway that their identifiers have in BiGG, VMH, KEGG or MetaCyc, so a group may be only a fragment of its pathway.

reaction | equation | compartment | EC | gene rule | PMID
AHGDx: (S)-alpha-hydroxyglutarate dehydrogenase | (S)-2-Hydroxyglutarate + NAD+ <-> 2-Oxoglutarate + H+ + NADH | cytosol | 1.1.1.272, 1.1.1.399 | k141_90_65 | -
DSERDHr: D-serine dehydrogenase | NADP+ + D-Serine <-> 2-Aminomalonate semialdehyde + H+ + NADPH | cytosol | - | k141_115_18 | -
LSERDHr: L-serine dehydrogenase | NADP+ + L-Serine <-> 2-Aminomalonate semialdehyde + H+ + NADPH | cytosol | 1.1.1.276 | k141_115_18 | -
GLYCK2: Glycerate kinase | ATP + (R)-Glycerate -> D-Glycerate 2-phosphate + ADP + H+ | cytosol | 2.7.1.165, 2.7.1.31 | k141_63_19 | -
HSDxi: Homoserine dehydrogenase  NADH   irreversible | L-Aspartate 4-semialdehyde + H+ + NADH -> L-Homoserine + NAD+ | cytosol | 1.1.1.3 | k141_0_37 | -
PGCD: Phosphoglycerate dehydrogenase | 3-Phospho-D-glycerate + NAD+ -> 3-Phosphohydroxypyruvate + H+ + NADH | cytosol | 1.1.1.95 | k141_115_5 or k141_153_116 or k141_29_14 or k141_90_65 | -
PSERT: Phosphoserine transaminase | 3-Phosphohydroxypyruvate + L-Glutamate -> 2-Oxoglutarate + O-Phospho-L-serine | cytosol | 2.6.1.52 | k141_29_13 or k141_49_53 | -
PSP_L: Phosphoserine phosphatase (L-serine) | H2O + O-Phospho-L-serine -> Phosphate + L-Serine | cytosol | 3.1.3.3 | k141_48_17 | -
GHMT2r: Glycine hydroxymethyltransferase, reversible | L-Serine + 5,6,7,8-Tetrahydrofolate <-> Glycine + H2O + 5,10-Methylenetetrahydrofolate | cytosol | 2.1.2.1 | k141_29_113 | -
GLYAT: Glycine C-acetyltransferase | Acetyl-CoA + Glycine <-> L-2-Amino-3-oxobutanoate + CoA | cytosol | 2.3.1.29, 2.3.1.37 | k141_153_190 | -
SERD_L: L-serine deaminase | L-Serine -> Ammonium + Pyruvate | cytosol | 4.3.1.15, 4.3.1.17, 4.3.1.19 | k141_83_81 or k141_90_48 | -
SERD_D: D-serine deaminase | D-Serine -> Ammonium + Pyruvate | cytosol | 4.3.1.18 | k141_83_81 | -
THRD: L-threonine dehydrogenase | NAD+ + L-Threonine -> L-2-Amino-3-oxobutanoate + H+ + NADH | cytosol | 1.1.1.103 | k141_153_189 or k141_31_69 or k141_78_12 | -

Genes: k141_90_65, k141_115_18, k141_29_113, k141_153_190, k141_63_19, k141_0_37, k141_115_5, k141_153_116, k141_29_14, k141_29_13, k141_49_53, k141_48_17, k141_83_81, k141_90_48, k141_153_189, k141_31_69, k141_78_12